Ascorbate and aldarate metabolism in Escherichia coli O104 H4 str 09 7901
Subsystem of AGORA2 Escherichia coli O104 H4 str 09 7901, a genome-scale metabolic model of Escherichia coli O104 H4 str 09 7901, version 2.01. It holds 8 reactions and 10 genes.

reaction | equation | compartment | EC | gene rule | PMID
2DDPENTHL: 2-Dehydro-3-deoxy-L-arabinonate hydro-lyase | 2-Dehydro-3-deoxy-L-pentonate => 2,5-Dioxopentanoate + H2O | cytosol | 4.2.1.43 | EUEG_RS11635 or WP_000048190.1 | -
ASCBPL: L-ascorbate 6-phosphate lactonase | L-ascorbate-6-phosphate + H2O => 3-keto-L-gulonate-6-phosphate + H+ | cytosol | 3.1.1.- | EUEG_RS23880 | -
GALCTD: galactarate dehydratase | D-Galactarate => 5-Dehydro-4-deoxy-D-glucarate + H2O | cytosol | 4.2.1.42 | EUEG_RS05615 or (EUEG_RS02275 or WP_001226604.1) | -
GLCRAL: 5-dehydro-4-deoxyglucarate aldolase | 5-Dehydro-4-deoxy-D-glucarate => 2-Hydroxy-3-oxopropanoate + Pyruvate | cytosol | 4.1.2.20 | EUEG_RS05625 | -
2DH3DGLCA: 2-dehydro-3-deoxyglucarate aldolase (EC 4.1.2.20) | 2-Hydroxy-3-oxopropanoate + Pyruvate <=> 2-Dehydro-3-deoxy-D-glucarate | cytosol | 4.1.2.20 | EUEG_RS05625 | -
GLCRD: glucarate dehydratase | D-glucarate(2-) => 5-Dehydro-4-deoxy-D-glucarate + H2O | cytosol | 4.2.1.40 | WP_000098237.1 or EUEG_RS07720 | -
GLCRHL: D-glucarate hydro-lyase | D-glucarate(2-) => 2-Dehydro-3-deoxy-D-glucarate + H2O | cytosol | 4.2.1.40 | WP_000098237.1 or EUEG_RS07720 | -
LGCN14LACH: L-Gulono-1,4-lactone lactonohydrolase | L-gulono-1,4-lactone + H2O <=> L-gulonate + H+ | cytosol | - | WP_000635545.1 | -